One subsystem of 418136.12 (emmamglass/PATHGENN), a genome-scale metabolic model of Francisella tularensis subsp. tularensis WY96-3418: 4 reactions and 3 genes.
The model file names no subsystems; reactions are grouped by the subsystem or pathway that their identifiers have in BiGG, VMH, KEGG or MetaCyc, so a group may be only a fragment of its pathway.
Gene identifiers with a prefix, such as ftu:FTT_0757, appear to be sequence matches in KEGG and can belong to other species.

1. GALU, EC 2.7.7.9
   UTP + Glucose-1-phosphate <-> PPi + UDP-glucose  (cytosol)
   Genes: ftu:FTT_0757

2. 2,5-dioxopentanoate:NADP+ 5-oxidoreductase, EC 1.2.1.26, 1.2.1.3
   2,5-Dioxopentanoate + H2O + NADP <-> NADPH + 2-Oxoglutarate + 2 H+  (cytosol)
   Genes: ftw:FTW_0988

3. CTP:D-ribitol-5-phosphate cytidylyltransferase, EC 2.7.7.40
   Ribitol 5-phosphate + CTP <-> CDP-ribitol + PPi  (cytosol)
   Genes: tsi:TSIB_2019

4. D-Ribitol-5-phosphate:NADP+ 2-oxidoreductase, EC 1.1.1.137, 1.1.1.405
   NADP + Ribitol 5-phosphate <-> NADPH + H+ + D-Ribulose5-phosphate  (cytosol)
   Genes: tsi:TSIB_2019

Subsystem: Pentose and glucuronate interconversions